One subsystem of 292.0 (lanl/friendlyNets), a genome-scale metabolic model of Burkholderia cepacia: 4 reactions and 11 genes.
The model file names no subsystems; reactions are grouped by the subsystem or pathway that their identifiers have in BiGG, VMH, KEGG or MetaCyc, so a group may be only a fragment of its pathway.

reaction | equation | compartment | EC | gene rule | PMID
Acylamide aminohydrolase | Benzamide + H2O => Benzoate + NH3 | cytosol | 3.5.1.4 | BURCE16_RS06815 [WP_059497879.1] or BURCE16_RS22855 [WP_021159493.1] | -
vanillin:NAD oxidoreductase | Vanillin + H2O + NAD <=> NADH + 2 H+ + Vanillate | cytosol | 1.2.1.67 | WP_059553629.1 or WP_060051143.1 | -
vanillate:oxygen oxidoreductase (demethylating) | Vanillate + NADH + O2 + H+ => Formaldehyde + H2O + NAD + Protocatechuate | cytosol | 1.14.13.82 | WP_069254942.1 or WP_021161515.1 or WP_069254944.1 | -
4-Nitrophenyl phosphate phosphohydrolase | 4-Nitrophenyl phosphate + H2O => PNP + Phosphate | cytosol | 3.1.3.1, 3.1.3.2, 3.1.3.41 | WP_021159396.1 or WP_059498231.1 or WP_269466141.1 or WP_059553733.1 | -

Genes: WP_069254942.1, WP_021161515.1, WP_069254944.1, BURCE16_RS06815, BURCE16_RS22855, WP_059553629.1, WP_060051143.1, WP_021159396.1, WP_059498231.1, WP_269466141.1, WP_059553733.1

Subsystem: Aminobenzoate degradation